Pentose phosphate pathway in Alistipes nov ERR2221392
Subsystem of AGORA2 Alistipes nov ERR2221392, a genome-scale metabolic model of Alistipes nov ERR2221392, version 2.01. It holds 11 reactions and 11 genes.

- ATP + 2-deoxy-D-ribose => 2-deoxy-D-ribose 5-phosphate(2-) + ADP + H+ in the cytosol. Deoxyribokinase (EC 2.7.1.15), encoded by ERR2221392.contigs.RAST.CDS.2516.
- 2-deoxy-D-ribose 5-phosphate(2-) <=> Acetaldehyde + Glyceraldehyde 3-phosphate in the cytosol. 2-Deoxy-D-ribose-5-phosphate acetaldehyde-lyase (EC 4.1.2.4), encoded by ERR2221392.contigs.RAST.CDS.2527.
- Glyceraldehyde 3-phosphate + Sedoheptulose 7-phosphate <=> D-Erythrose 4-phosphate + D-Fructose 6-phosphate in the cytosol. Transaldolase (EC 2.2.1.2), encoded by ERR2221392.contigs.RAST.CDS.2569.
- Sedoheptulose 1,7-bisphosphate <=> Dihydroxyacetone phosphate + D-Erythrose 4-phosphate in the cytosol. Sedoheptulose 1,7-bisphosphate D-glyceraldehyde-3-phosphate-lyase (EC 4.1.2.13), encoded by ERR2221392.contigs.RAST.CDS.436 or ERR2221392.contigs.RAST.CDS.2564.
- D-Erythrose 4-phosphate + D-xylulose 5-phosphate(2-) <=> D-Fructose 6-phosphate + Glyceraldehyde 3-phosphate in the cytosol. Transketolase (EC 2.2.1.1), encoded by ERR2221392.contigs.RAST.CDS.494.
- alpha-D-Ribose 5-phosphate + D-xylulose 5-phosphate(2-) <=> Glyceraldehyde 3-phosphate + Sedoheptulose 7-phosphate in the cytosol. Transketolase (EC 2.2.1.1), encoded by ERR2221392.contigs.RAST.CDS.494.
- ATP + Sedoheptulose 7-phosphate => ADP + H+ + Sedoheptulose 1,7-bisphosphate in the cytosol. ATPSedoheptulose 7-phosphate 1-phosphotransferase (EC 2.7.1.11), encoded by ERR2221392.contigs.RAST.CDS.2518 or ERR2221392.contigs.RAST.CDS.754.
- ATP + D-ribose => ADP + H+ + alpha-D-Ribose 5-phosphate in the cytosol. Ribokinase (EC 2.7.1.15), encoded by ERR2221392.contigs.RAST.CDS.2516.
- ATP + alpha-D-Ribose 5-phosphate <=> AMP + H+ + 5-Phospho-alpha-D-ribose 1-diphosphate in the cytosol. Phosphoribosylpyrophosphate Synthetase (EC 2.7.6.1), encoded by ERR2221392.contigs.RAST.CDS.838.
- alpha-D-Ribose 5-phosphate <=> D-ribulose 5-phosphate(2-) in the cytosol. Ribose-5-Phosphate Isomerase (EC 5.3.1.6), encoded by ERR2221392.contigs.RAST.CDS.2683.
- D-ribulose 5-phosphate(2-) <=> D-xylulose 5-phosphate(2-) in the cytosol. Ribulose 5-Phosphate 3-Epimerase (EC 5.1.3.1), encoded by ERR2221392.contigs.RAST.CDS.2723.

Genes: ERR2221392.contigs.RAST.CDS.2516, ERR2221392.contigs.RAST.CDS.2527, ERR2221392.contigs.RAST.CDS.436, ERR2221392.contigs.RAST.CDS.2564, ERR2221392.contigs.RAST.CDS.2518, ERR2221392.contigs.RAST.CDS.754, ERR2221392.contigs.RAST.CDS.838, ERR2221392.contigs.RAST.CDS.2723, ERR2221392.contigs.RAST.CDS.2683, ERR2221392.contigs.RAST.CDS.2569, ERR2221392.contigs.RAST.CDS.494